One subsystem of Path2Models BMID000000141786, a genome-scale metabolic model of Streptococcus macedonicus (strain ACA-DC 198): 24 reactions and 12 genes.
The model assigns no subsystems; reactions are grouped by the KEGG pathway of their KEGG reaction, so a group may be only a fragment of its pathway. Arrows are two-way because the pipeline did not curate directions.

1. dihydrofolate:NAD+ oxidoreductase, EC 1.5.1.3
   H(+) + NADH(2-) + folate ⇌ dihydrofolate(2-) + NAD(+)  (intracellular)
   Genes: SMA_1186

2. 5,6,7,8-tetrahydrofolate:NAD+ oxidoreductase, EC 1.5.1.3
   H(+) + NADH(2-) + dihydrofolate(2-) ⇌ (6S)-5,6,7,8-tetrahydrofolate + NAD(+)  (intracellular)
   Genes: SMA_1186

3. 5,6,7,8-tetrahydrofolate:NAD+ oxidoreductase, EC 1.5.1.3
   2 H(+) + 2 NADH(2-) + folate ⇌ (6S)-5,6,7,8-tetrahydrofolate + 2 NAD(+)  (intracellular)
   Genes: SMA_1186

4. 5,6,7,8-tetrahydrofolate:NADP+ oxidoreductase, EC 1.5.1.3
   H(+) + dihydrofolate(2-) + NADPH ⇌ NADP(+) + (6S)-5,6,7,8-tetrahydrofolate  (intracellular)
   Genes: SMA_1186

5. dihydrofolate:NADP+ oxidoreductase, EC 1.5.1.3
   H(+) + NADPH + folate ⇌ dihydrofolate(2-) + NADP(+)  (intracellular)
   Genes: SMA_1186

6. 7,8-dihydropteroate:L-glutamate ligase (ADP-forming), EC 6.3.2.12, 6.3.2.17
   H(+) + dihydrofolate(2-) + ADP + phosphate ⇌ ATP + L-glutamate + 7,8-dihydropteroate  (intracellular)
   Genes: SMA_1137 or SMA_1276

7. 2-amino-4-hydroxy-6-hydroxymethyl-7,8-dihydropteridine-diphosphate:4-aminobenzoate 2-amino-4-hydroxydihydropteridine-6-methenyltransferase, EC 2.5.1.15
   2-Amino-4-hydroxy-6-hydroxymethyl-7,8-dihydropteridine diphosphate + 4-aminobenzoate ⇌ diphosphate(3-) + 7,8-dihydropteroate  (intracellular)
   Genes: SMA_1135

8. 2-amino-4-hydroxy-6-hydroxymethyl-7,8-dihydropteridine:4-aminobenzoate 2-amino-4-hydroxydihydropteridine-6-methenyltransferase, EC 2.5.1.15
   H2O + 7,8-dihydropteroate ⇌ 4-aminobenzoate + 2-amino-6-(hydroxymethyl)-7,8-dihydropteridin-4-ol  (intracellular)
   Genes: SMA_1135

9. ATP:2-amino-4-hydroxy-6-hydroxymethyl-7,8-dihydropteridine 6'-pyrophosphotransferase, EC 2.7.6.3
   H(+) + 2-Amino-4-hydroxy-6-hydroxymethyl-7,8-dihydropteridine diphosphate + AMP ⇌ ATP + 2-amino-6-(hydroxymethyl)-7,8-dihydropteridin-4-ol  (intracellular)
   Genes: SMA_1133

10. 2-amino-4-hydroxy-6-(D-erythro-1,2,3-trihydroxypropyl)-7,8-dihydropteridine glycolaldehyde-lyase, EC 4.1.2.25
   7,8-dihydroneopterin ⇌ glycolaldehyde + 2-amino-6-(hydroxymethyl)-7,8-dihydropteridin-4-ol  (intracellular)
   Genes: SMA_1134

11. 4-amino-4-deoxychorismate pyruvate-lyase, EC 4.1.3.38
   H(+) + pyruvate + 4-aminobenzoate ⇌ 4-amino-4-deoxychorismate(1-)  (intracellular)
   Genes: SMA_1143

12. chorismate:L-glutamine aminotransferase, EC 2.6.1.85
   chorismate(2-) + L-glutamine zwitterion ⇌ 4-amino-4-deoxychorismate(1-) + L-glutamate  (intracellular)
   Genes: SMA_1143

13. Tetrahydrofolyl-[Glu](n):L-glutamate gamma-ligase (ADP-forming), EC 6.3.2.17
   Tetrahydrofolyl-[Glu](n) + ATP + L-glutamate ⇌ Tetrahydrofolyl-[Glu](n) + ADP + phosphate  (intracellular)
   Genes: SMA_1137 or SMA_1276

14. Tetrahydrofolate:L-glutamate gamma-ligase (ADP-forming), EC 6.3.2.17
   ATP + (6S)-5,6,7,8-tetrahydrofolate + L-glutamate ⇌ a tetrahydrofolate-glutamate + ADP + phosphate  (intracellular)
   Genes: SMA_1137 or SMA_1276

15. 5,6,7,8-tetrahydrofolate:NADP+ oxidoreductase, EC 1.5.1.3
   2 H(+) + 2 NADPH + folate ⇌ 2 NADP(+) + (6S)-5,6,7,8-tetrahydrofolate  (intracellular)
   Genes: SMA_1186

16. 7-aminomethyl-7-carbaguanine:NADP+ oxidoreductase, EC 1.7.1.13
   3 H(+) + 7-cyano-7-deazaguanine + 2 NADPH ⇌ 7-ammoniomethyl-7-deazaguanine + 2 NADP(+)  (intracellular)
   Genes: SMA_1228

17. GTP 8,9-hydrolase, EC 3.5.4.16
   H(+) + H2O + GTP ⇌ Formamidopyrimidine nucleoside triphosphate  (intracellular)
   Genes: SMA_1136

18. formamidopyrimidine nucleoside triphosphate amidohydrolase, EC 3.5.4.16
   H2O + Formamidopyrimidine nucleoside triphosphate ⇌ 2 H(+) + formate + triaminopyrimidine triphosphate  (intracellular)
   Genes: SMA_1136

19. 2,5-Diaminopyrimidine nucleoside triphosphate mutase, EC 3.5.4.16
   H(+) + triaminopyrimidine triphosphate ⇌ 2,5-Diamino-6-(5'-triphosphoryl-3',4'-trihydroxy-2'-oxopentyl)- amino-4-oxopyrimidine  (intracellular)
   Genes: SMA_1136

20. 2-Amino-4-hydroxy-6-(erythro-1,2,3-trihydroxypropyl) dihydropteridine triphosphate hydrolase, EC 3.5.4.16
   H(+) + H2O + 7,8-dihydroneopterin 3'-triphosphate(4-) ⇌ 2,5-Diamino-6-(5'-triphosphoryl-3',4'-trihydroxy-2'-oxopentyl)- amino-4-oxopyrimidine  (intracellular)
   Genes: SMA_1136

21. 7-carboxy-7-carbaguanine:ammonia ligase (ADP-forming), EC 6.3.4.20
   H(+) + H2O + 7-cyano-7-deazaguanine + ADP + phosphate ⇌ NH4(+) + ATP + 7-carboxy-7-deazaguanine  (intracellular)
   Genes: SMA_1231

22. 6-carboxy-5,6,7,8-tetrahydropterin ammonia-lyase, EC 4.3.99.3
   H(+) + 6-carboxy-5,6,7,8-tetrahydropterin ⇌ NH4(+) + 7-carboxy-7-deazaguanine  (intracellular)
   Genes: SMA_1229

23. 2-amino-4-hydroxy-6-(erythro-1,2,3-trihydroxypropyl) dihydropteridine triphosphate lyase, EC 4.2.3.12
   H(+) + triphosphate(4-) + 6-pyruvoyl-5,6,7,8-tetrahydropterin ⇌ H(+) + 7,8-dihydroneopterin 3'-triphosphate(4-)  (intracellular)
   Genes: SMA_1230

24. 7,8-dihydroneopterin 3'-triphosphate acetaldehyde-lyase (6-carboxy-5,6,7,8-tetrahydropterin and triphosphate-forming), EC 4.1.2.50
   H(+) + H2O + 7,8-dihydroneopterin 3'-triphosphate(4-) ⇌ 2 H(+) + 6-carboxy-5,6,7,8-tetrahydropterin + triphosphate(4-) + acetaldehyde  (intracellular)
   Genes: SMA_1230

Subsystem: Folate biosynthesis